Path2Models BMID000000141895: Pyrimidine metabolism
Organism: Acinetobacter baumannii (strain 1656-2)
41 reactions and 36 genes.
The model assigns no subsystems; reactions are grouped by the KEGG pathway of their KEGG reaction, so a group may be only a fragment of its pathway. Arrows are two-way because the pipeline did not curate directions.

reaction | equation | compartment | EC | gene rule | PMID
MNXR56029_i: ATP:UMP phosphotransferase | UDP + ADP <-> ATP + UMP(2-) | intracellular | 2.7.4.14, 2.7.4.22, 2.7.4.25, 2.7.4.4 | ABK1_2562 or ABK1_2077 | -
MNXR56037_i: UMP:diphosphate phospho-alpha-D-ribosyltransferase | uracil + 5-phosphoribosyl diphosphate <-> diphosphate(3-) + UMP(2-) | intracellular | 2.4.2.9 | ABK1_0761 | -
MNXR55810_i: Orotidine-5'-phosphate:diphosphate phospho-alpha-D-ribosyl-transferase | orotate + 5-phosphoribosyl diphosphate <-> diphosphate(3-) + orotidine 5'-phosphate(3-) | intracellular | 2.4.2.10 | ABK1_3589 | -
MNXR3967_i: orotidine-5'-phosphate carboxy-lyase (UMP-forming) | H(+) + orotidine 5'-phosphate(3-) <-> CO(2) + UMP(2-) | intracellular | 4.1.1.23 | ABK1_2081 | -
MNXR3875_i: Uridine 5'-monophosphate phosphohydrolase | H2O + UMP(2-) <-> uridine + phosphate | intracellular | 3.1.3.1, 3.1.3.2, 3.1.3.25, 3.1.3.31, 3.1.3.5, 3.1.4.16 | ABK1_2252 or ABK1_2761 | -
MNXR3903_i: Uridine triphosphate pyrophosphohydrolase | H(+) + diphosphate(3-) + UMP(2-) <-> UTP (3-) + H2O | intracellular | 3.1.3.31, 3.1.4.1, 3.6.1.19, 3.6.1.23, 3.6.1.8, 3.6.1.9 | ABK1_0511 | -
MNXR59158_i: UTP:RNA uridylyltransferase | diphosphate(3-) + A 3'-phosphopolynucleotide <-> UTP (3-) + A 3'-phosphopolynucleotide | intracellular | 2.7.7.48, 2.7.7.52, 2.7.7.6 | ABK1_0330 or ABK1_0331 or ABK1_3303 or ABK1_3422 | -
MNXR59153_i: polyribonucleotide:phosphate uridylyltransferase | UDP + A 3'-phosphopolynucleotide <-> A 3'-phosphopolynucleotide + phosphate | intracellular | 2.7.7.8 | ABK1_0400 | -
MNXR59157_i: CTP:RNA cytidylyltransferase (DNA-directed) | A 3'-phosphopolynucleotide + CTP(3-) <-> diphosphate(3-) + A 3'-phosphopolynucleotide | intracellular | 2.7.7.48, 2.7.7.6 | ABK1_0330 or ABK1_0331 or ABK1_3303 or ABK1_3422 | -
MNXR59155_i: polyribonucleotide:phosphate cytidylyltransferase | CDP + A 3'-phosphopolynucleotide <-> A 3'-phosphopolynucleotide + phosphate | intracellular | 2.7.7.8 | ABK1_0400 | -
MNXR14584_i: Deoxycytidine triphosphate:DNA deoxynucleotidyltransferase (DNA-directed) | diphosphate(3-) + DNA <-> dCTP(3-) + DNA | intracellular | 2.7.7.7 | ABK1_0013 or ABK1_0278 or ABK1_0581 or ABK1_0652 or ABK1_1485 or ABK1_1958 or ABK1_2064 | -
MNXR55764_i: ATP:dCDP phosphotransferase | H(+) + ATP + dCDP <-> dCTP(3-) + ADP | intracellular | 2.7.4.6 | ABK1_0539 | -
MNXR1475_i: dCTP aminohydrolase | H(+) + H2O + dCTP(3-) <-> NH4(+) + dUTP(3-) | intracellular | 3.5.4.13, 3.5.4.14 | ABK1_0782 | -
MNXR1816_i: dUTP nucleotidohydrolase | H2O + dUTP(3-) <-> H(+) + diphosphate(3-) + dUMP | intracellular | 3.6.1.19, 3.6.1.23 | ABK1_0874 or ABK1_0511 | -
MNXR56041_i: ATP:dUMP phosphotransferase | dUDP + ADP <-> dUMP + ATP | intracellular | 2.7.4.14, 2.7.4.22, 2.7.4.25, 2.7.4.4, 2.7.4.9, 2.7.4.- | ABK1_2858 | -
MNXR5095_i: 5,10-Methylenetetrahydrofolate:dUMP C-methyltransferase | (6R)-5,10-methylenetetrahydrofolate + dUMP <-> dTMP + dihydrofolate(2-) | intracellular | 2.1.1.45 | ABK1_0500 | -
MNXR55303_i: ATP:dTMP phosphotransferase | dTDP + ADP <-> dTMP + ATP | intracellular | 2.7.4.12, 2.7.4.9 | ABK1_2858 | -
MNXR3878_i: Thymidylate 5'-phosphohydrolase | H2O + dTMP <-> thymidine + phosphate | intracellular | 3.1.3.35, 3.1.3.5 | ABK1_2252 or ABK1_2761 | -
MNXR14585_i: deoxythymidine triphosphate:DNA deoxynucleotidyltransferase (DNA-directed) | diphosphate(3-) + DNA <-> dTTP(3-) + DNA | intracellular | 2.7.7.7 | ABK1_0013 or ABK1_0278 or ABK1_0581 or ABK1_0652 or ABK1_1485 or ABK1_1958 or ABK1_2064 | -
MNXR55761_i: ATP:dTDP phosphotransferase | H(+) + dTDP + ATP <-> dTTP(3-) + ADP | intracellular | 2.7.4.6 | ABK1_0539 | -
MNXR55763_i: ATP:dUDP phosphotransferase | H(+) + ATP + dUDP <-> dUTP(3-) + ADP | intracellular | 2.7.4.6 | ABK1_0539 | -
MNXR1476_i: CTP aminohydrolase | H(+) + H2O + CTP(3-) <-> UTP (3-) + NH4(+) | intracellular | 3.5.4.13 | ABK1_0782 | -
MNXR1317_i: UTP:ammonia ligase (ADP-forming) | 2 H(+) + CTP(3-) + ADP + phosphate <-> UTP (3-) + NH4(+) + ATP | intracellular | 6.3.4.2 | ABK1_2476 | -
MNXR55759_i: ATP:UDP phosphotransferase | H(+) + UDP + ATP <-> UTP (3-) + ADP | intracellular | 2.7.4.6 | ABK1_0539 | -
MNXR32700_i: UTP:L-glutamine amido-ligase (ADP-forming) | 2 H(+) + CTP(3-) + ADP + L-glutamate + phosphate <-> UTP (3-) + H2O + ATP + L-glutamine zwitterion | intracellular | 6.3.4.2 | ABK1_2476 | -
MNXR33037_i: hydrogen-carbonate:L-glutamine amido-ligase (ADP-forming, carbamate-phosphorylating) | H2O + 2 ATP + L-glutamine zwitterion + bicarbonate <-> 2 H(+) + carbamoyl phosphate(2-) + 2 ADP + L-glutamate + phosphate | intracellular | 6.3.5.5 | ABK1_2983 or ABK1_2984 | -
MNXR856_i: carbamoyl-phosphate:L-aspartate carbamoyltransferase | H(+) + N-carbamoyl-L-aspartate(2-) + phosphate <-> carbamoyl phosphate(2-) + L-aspartate(1-) | intracellular | 2.1.3.2 | ABK1_1625 | -
MNXR9364_i: (S)-dihydroorotate:fumarate oxidoreductase | orotate + succinate(2-) <-> (S)-dihydroorotate + fumarate(2-) | intracellular | 1.3.98.1 | ABK1_1233 | -
MNXR1576_i: (S)-dihydroorotate amidohydrolase | H2O + (S)-dihydroorotate <-> H(+) + N-carbamoyl-L-aspartate(2-) | intracellular | 3.5.2.3 | ABK1_1123 or ABK1_1626 | -
MNXR59294_i: (S)-dihydroorotate:quinone oxidoreductase | orotate + a quinol <-> a quinone + (S)-dihydroorotate | intracellular | 1.3.5.2 | ABK1_1233 | -
MNXR5700_i: (S)-dihydroorotate:NAD+ oxidoreductase | H(+) + NADH(2-) + orotate <-> (S)-dihydroorotate + NAD(+) | intracellular | 1.3.1.14, 1.3.3.2, 1.3.99.11 | ABK1_1233 | -
MNXR55760_i: ATP:CDP phosphotransferase | H(+) + CDP + ATP <-> CTP(3-) + ADP | intracellular | 2.7.4.3, 2.7.4.6 | ABK1_0539 | -
MNXR55182_i: ATP:CMP phosphotransferase | CDP + ADP <-> ATP + CMP | intracellular | 2.7.4.14, 2.7.4.25, 2.7.4.3 | ABK1_2077 | -
MNXR3877_i: Cytidine-5'-monophosphate phosphohydrolase | H2O + CMP <-> cytidine + phosphate | intracellular | 3.1.3.1, 3.1.3.2, 3.1.3.5 | ABK1_2252 or ABK1_2761 | -
MNXR61268_i: uracil,FMNH2:oxygen oxidoreductase (uracil hydroxylating, ring-opening) | H(+) + (Z)-3-ureidoacrylate peracid + flavin mononucleotide <-> uracil + FMNH2 + dioxygen | intracellular | 1.14.99.46 | ABK1_0716 | -
MNXR55892_i: 2'-Deoxyuridine 5'-diphosphate:oxidized-thioredoxin 2'-oxidoreductase | thioredoxin + UDP <-> thioredoxin disulfide + H2O + dUDP | intracellular | 1.17.4.1 | ABK1_0741 or ABK1_0743 | -
MNXR5117_i: NADPH:oxidized-thioredoxin oxidoreductase | H(+) + thioredoxin disulfide + NADPH <-> thioredoxin + NADP(+) | intracellular | 1.6.4.5, 1.8.1.9 | ABK1_0862 | -
MNXR55890_i: 2'-Deoxycytidine diphosphate:oxidized-thioredoxin 2'-oxidoreductase | thioredoxin + CDP <-> thioredoxin disulfide + H2O + dCDP | intracellular | 1.17.4.1 | ABK1_0741 or ABK1_0743 | -
MNXR55188_i: ATP:dCMP phosphotransferase | dCDP + ADP <-> dCMP(2-) + ATP | intracellular | 2.7.4.14, 2.7.4.25, 2.7.4.- | ABK1_2077 | -
MNXR3876_i: 2'-Deoxycytidine 5'-monophosphate phosphohydrolase | H2O + dCMP(2-) <-> 2'-deoxycytidine + phosphate | intracellular | 3.1.3.-, 3.1.3.5 | ABK1_2252 or ABK1_2761 | -
MNXR55753_i: dCDP nucleotidohydrolase | H2O + dCDP <-> H(+) + dCMP(2-) + phosphate | intracellular | 3.6.1.12, 3.6.1.15, 3.6.1.19, 3.6.1.6, 3.6.1.9 | ABK1_2077 | -